guanosine nucleotides degradation III in an organism or community that the file does not name
Subsystem of SRR22360815_bin.18 (ParkinsonLab/Chicken_microbiome), a genome-scale metabolic model of an organism or community that the file does not name. It holds 3 reactions and 1 gene.
The model file names no subsystems; reactions are grouped by the subsystem or pathway that their identifiers have in BiGG, VMH, KEGG or MetaCyc, so a group may be only a fragment of its pathway.

1. Deoxyguanosine:orthophosphate ribosyltransferase (rxn01446_c0), EC 2.4.2.2, 2.4.2.4
   Phosphate + Deoxyguanosine <-> deoxyribose-1-phosphate + Guanine  (cytosol)
   Genes: k141_108357_633_1790

2. deoxyuridine:orthophosphate 2-deoxy-D-ribosyltransferase (rxn01799_c0), EC 2.4.2.2, 2.4.2.4
   Phosphate + Deoxyuridine <-> deoxyribose-1-phosphate + Uracil  (cytosol)
   Genes: k141_108357_633_1790

3. Deoxyinosine:orthophosphate ribosyltransferase (rxn01985_c0), EC 2.4.2.2, 2.4.2.4
   Phosphate + Deoxyinosine <-> deoxyribose-1-phosphate + HYXN  (cytosol)
   Genes: k141_108357_633_1790